One subsystem of Model Exported from COBRA Toolbox (emilpaulitz/PCM), a genome-scale metabolic model of an organism or community that the file does not name: 3 reactions and 3 genes.

1. ATP:dGDP phosphotransferase, EC 2.7.4.6
   Adenosine 5-triphosphate + H+, proton + dGDP + 0.00342846 prot_O49203 -> Adenosine 5-diphosphate + dGTP  (chloroplast)
   Genes: At4g11010
   Rhea 27690, 27691; KEGG R01857; MetaNetX MNXR96118

2. ATP:dGDP phosphotransferase, EC 2.7.4.6
   Adenosine 5-triphosphate + H+, proton + dGDP + 0.00343365 prot_Q8LAH8 -> Adenosine 5-diphosphate + dGTP  (chloroplast)
   Genes: At4g23900
   Rhea 27690, 27691; KEGG R01857; MetaNetX MNXR96118

3. ATP:dGDP phosphotransferase, EC 2.7.4.6
   Adenosine 5-triphosphate + H+, proton + dGDP + 0.00340394 prot_O64903 -> Adenosine 5-diphosphate + dGTP  (chloroplast)
   Genes: At5g63310
   Rhea 27690, 27691; KEGG R01857; MetaNetX MNXR96118

Genes: At4g11010, At4g23900, At5g63310

Subsystem: MetaCyc:guanosine deoxyribonucleotides de novo biosynthesis I